# Acarbose and validamycin biosynthesis - Pseudomonas aeruginosa PA38182
KEGG pathway paeu00525
Organism: Pseudomonas aeruginosa PA38182 (Prokaryotes > Bacteria > other Gammaproteobacteria > Pseudomonas)
Projected from a reference pathway through KEGG orthologs, so not all of it need apply to this organism.
Only part of this genome's gene assignments is listed here.
Class: Metabolism > Biosynthesis of other secondary metabolites

Reactions
D-Glucose 1-phosphate => dTDP-glucose. dTTP + D-Glucose 1-phosphate <=> Diphosphate + dTDP-glucose (R02328, EC 2.7.7.24). Catalysed by glucose-1-phosphate thymidylyltransferase: rmlA (BN889_05743).
dTDP-glucose => dTDP-4-oxo-6-deoxy-D-glucose. dTDP-glucose <=> dTDP-4-oxo-6-deoxy-D-glucose + H2O (R06513, EC 4.2.1.46). Catalysed by dTDP-glucose 4,6-dehydratase: rmlB (BN889_05741).
